Transport, Inner Membrane in Bacteroides thetaiotaomicron VPI-5482 (part 1 of 6)
Subsystem of modelJoint_HS_ALL_c400 (opencobra/cobratoolbox), a genome-scale metabolic model of Bacteroides thetaiotaomicron VPI-5482. It holds 985 reactions and 769 genes.

1. 1,2 diacylglycerol transport via flipping (periplasm to cytoplasm, n-C12:0) (EC12DGR120TIPP)
   EC12dgr120 [compartment p] => EC12dgr120 [cytosol]
   Genes: NONE

2. 1,2 diacylglycerol transport via flipping (periplasm to cytoplasm, n-C14:0) (EC12DGR140TIPP)
   EC12dgr140 [compartment p] => EC12dgr140 [cytosol]
   Genes: NONE

3. 1,2 diacylglycerol transport via flipping (periplasm to cytoplasm, n-C14:1) (EC12DGR141TIPP)
   EC12dgr141 [compartment p] => EC12dgr141 [cytosol]
   Genes: NONE

4. 1,2 diacylglycerol transport via flipping (periplasm to cytoplasm, n-C16:0) (EC12DGR160TIPP)
   EC12dgr160 [compartment p] => EC12dgr160 [cytosol]
   Genes: NONE

5. 1,2 diacylglycerol transport via flipping (periplasm to cytoplasm, n-C16:1) (EC12DGR161TIPP)
   EC12dgr161 [compartment p] => EC12dgr161 [cytosol]
   Genes: NONE

6. 1,2 diacylglycerol transport via flipping (periplasm to cytoplasm, n-C18:0) (EC12DGR180TIPP)
   EC12dgr180 [compartment p] => EC12dgr180 [cytosol]
   Genes: NONE

7. 1,2 diacylglycerol transport via flipping (periplasm to cytoplasm, n-C18:1) (EC12DGR181TIPP)
   EC12dgr181 [compartment p] => EC12dgr181 [cytosol]
   Genes: NONE

8. (R)-Propane-1,2-diol facilitated transport (periplasm) (EC12PPDRTPP)
   EC12ppd-R [compartment p] <=> EC12ppd-R [cytosol]
   Genes: NONE

9. (S)-Propane-1,2-diol facilitated transport (periplasm) (EC12PPDSTPP)
   EC12ppd-S [compartment p] <=> EC12ppd-S [cytosol]
   Genes: NONE

10. 2-Acyl-sn-glycero-3-phosphatidate (n-C12:0) transporter via facilitated diffusion (periplasm) (EC2AGPA120TIPP)
   EC2ddecg3p [compartment p] => EC2ddecg3p [cytosol]
   Genes: b2835

11. 2-Acyl-sn-glycero-3-phosphatidate (n-C14:0) transporter via facilitated diffusion (periplasm) (EC2AGPA140TIPP)
   EC2tdecg3p [compartment p] => EC2tdecg3p [cytosol]
   Genes: b2835

12. 2-Acyl-sn-glycero-3-phosphatidate (n-C14:1) transporter via facilitated diffusion (periplasm) (EC2AGPA141TIPP)
   EC2tdec7eg3p [compartment p] => EC2tdec7eg3p [cytosol]
   Genes: b2835

13. 2-Acyl-sn-glycero-3-phosphatidate (n-C16:0) transporter via facilitated diffusion (periplasm) (EC2AGPA160TIPP)
   EC2hdecg3p [compartment p] => EC2hdecg3p [cytosol]
   Genes: b2835

14. 2-Acyl-sn-glycero-3-phosphatidate (n-C16:1) transporter via facilitated diffusion (periplasm) (EC2AGPA161TIPP)
   EC2hdec9eg3p [compartment p] => EC2hdec9eg3p [cytosol]
   Genes: b2835

15. 2-Acyl-sn-glycero-3-phosphatidate (n-C18:0) transporter via facilitated diffusion (periplasm) (EC2AGPA180TIPP)
   EC2odecg3p [compartment p] => EC2odecg3p [cytosol]
   Genes: b2835

16. 2-Acyl-sn-glycero-3-phosphatidate (n-C18:1) transporter via facilitated diffusion (periplasm) (EC2AGPA181TIPP)
   EC2odec11eg3p [compartment p] => EC2odec11eg3p [cytosol]
   Genes: b2835

17. 2-Acyl-sn-glycero-3-phosphoethanolamine (n-C12:0) transporter via facilitated diffusion (periplasm) (EC2AGPE120TIPP)
   EC2agpe120 [compartment p] => EC2agpe120 [cytosol]
   Genes: b2835

18. 2-Acyl-sn-glycero-3-phosphoethanolamine (n-C14:0) transporter via facilitated diffusion (periplasm) (EC2AGPE140TIPP)
   EC2agpe140 [compartment p] => EC2agpe140 [cytosol]
   Genes: b2835

19. 2-Acyl-sn-glycero-3-phosphoethanolamine (n-C14:1) transporter via facilitated diffusion (periplasm) (EC2AGPE141TIPP)
   EC2agpe141 [compartment p] => EC2agpe141 [cytosol]
   Genes: b2835

20. 2-Acyl-sn-glycero-3-phosphoethanolamine (n-C16:0) transporter via facilitated diffusion (periplasm) (EC2AGPE160TIPP)
   EC2agpe160 [compartment p] => EC2agpe160 [cytosol]
   Genes: b2835

21. 2-Acyl-sn-glycero-3-phosphoethanolamine (n-C16:1) transporter via facilitated diffusion (periplasm) (EC2AGPE161TIPP)
   EC2agpe161 [compartment p] => EC2agpe161 [cytosol]
   Genes: b2835

22. 2-Acyl-sn-glycero-3-phosphoethanolamine (n-C18:0) transporter via facilitated diffusion (periplasm) (EC2AGPE180TIPP)
   EC2agpe180 [compartment p] => EC2agpe180 [cytosol]
   Genes: b2835

23. 2-Acyl-sn-glycero-3-phosphoethanolamine (n-C18:1) transporter via facilitated diffusion (periplasm) (EC2AGPE181TIPP)
   EC2agpe181 [compartment p] => EC2agpe181 [cytosol]
   Genes: b2835

24. 2-Acyl-sn-glycero-3-phosphoglycerol (n-C12:0) transporter via facilitated diffusion (periplasm) (EC2AGPG120TIPP)
   EC2agpg120 [compartment p] => EC2agpg120 [cytosol]
   Genes: b2835

25. 2-Acyl-sn-glycero-3-phosphoglycerol (n-C14:0) transporter via facilitated diffusion (periplasm) (EC2AGPG140TIPP)
   EC2agpg140 [compartment p] => EC2agpg140 [cytosol]
   Genes: b2835

26. 2-Acyl-sn-glycero-3-phosphoglycerol (n-C14:1) transporter via facilitated diffusion (periplasm) (EC2AGPG141TIPP)
   EC2agpg141 [compartment p] => EC2agpg141 [cytosol]
   Genes: b2835

27. 2-Acyl-sn-glycero-3-phosphoglycerol (n-C16:0) transporter via facilitated diffusion (periplasm) (EC2AGPG160TIPP)
   EC2agpg160 [compartment p] => EC2agpg160 [cytosol]
   Genes: b2835

28. 2-Acyl-sn-glycero-3-phosphoglycerol (n-C16:1) transporter via facilitated diffusion (periplasm) (EC2AGPG161TIPP)
   EC2agpg161 [compartment p] => EC2agpg161 [cytosol]
   Genes: b2835

29. 2-Acyl-sn-glycero-3-phosphoglycerol (n-C18:0) transporter via facilitated diffusion (periplasm) (EC2AGPG180TIPP)
   EC2agpg180 [compartment p] => EC2agpg180 [cytosol]
   Genes: b2835

30. 2-Acyl-sn-glycero-3-phosphoglycerol (n-C18:1) transporter via facilitated diffusion (periplasm) (EC2AGPG181TIPP)
   EC2agpg181 [compartment p] => EC2agpg181 [cytosol]
   Genes: b2835

31. acetaldehyde reversible transport (periplasm) (ECACALDTPP)
   ECacald [compartment p] <=> ECacald [cytosol]
   Genes: none (spontaneous)

32. N-Acetyl-D-glucosamine transport via PEP:Pyr PTS  (periplasm) (ECACGAPTSPP)
   ECacgam [compartment p] + ECpep [cytosol] => ECacgam6p [cytosol] + ECpyr [cytosol]
   Genes: (b1101 and b2415 and b2416 and b2417) or (b0679 and b2415 and b2416)

33. pyruvate reversible transport via proton symport (periplasm) (ECPYRT2RPP)
   ECh [compartment p] + ECpyr [compartment p] <=> ECh [cytosol] + ECpyr [cytosol]
   Genes: NONE

34. 5-Dehydro-D-gluconate transport via proton symport, reversible (periplasm) (EC5DGLCNT2RPP)
   EC5dglcn [compartment p] + ECh [compartment p] <=> EC5dglcn [cytosol] + ECh [cytosol]
   Genes: b4265

35. acetoacetate transport via proton symport  (periplasm) (ECACACT2PP)
   ECacac [compartment p] + ECh [compartment p] <=> ECacac [cytosol] + ECh [cytosol]
   Genes: b2223

36. acetate reversible transport via proton symport (periplasm) (ECACT2RPP)
   ECac [compartment p] + ECh [compartment p] <=> ECac [cytosol] + ECh [cytosol]
   Genes: NONE

37. adenine transport via proton symport (reversible) (periplasm) (ECADET2RPP)
   ECade [compartment p] + ECh [compartment p] <=> ECade [cytosol] + ECh [cytosol]
   Genes: b3654

38. adenosine transport in via proton symport, reversible (periplasm) (ECADNT2RPP)
   ECadn [compartment p] + ECh [compartment p] <=> ECadn [cytosol] + ECh [cytosol]
   Genes: b2406

39. 2-oxoglutarate reversible transport via symport (periplasm) (ECAKGT2RPP)
   ECakg [compartment p] + ECh [compartment p] <=> ECakg [cytosol] + ECh [cytosol]
   Genes: b2587

40. allantoin transport in via proton symport (periplasm) (ECALLTNT2RPP)
   ECalltn [compartment p] + ECh [compartment p] <=> ECalltn [cytosol] + ECh [cytosol]
   Genes: b0511

41. L-arabinose transport via proton symport (periplasm) (ECARBT2RPP)
   ECarab-L [compartment p] + ECh [compartment p] <=> ECarab-L [cytosol] + ECh [cytosol]
   Genes: b2841

42. L-arabinose transport via proton antiport (periplasm) (ECARBT3IPP)
   ECarab-L [cytosol] + ECh [compartment p] => ECarab-L [compartment p] + ECh [cytosol]
   Genes: b1528

43. L-arabinose transport via ABC system (periplasm) (ECARBABCPP)
   ECarab-L [compartment p] + ECatp [cytosol] + ECh2o [cytosol] => ECadp [cytosol] + ECarab-L [cytosol] + ECh [cytosol] + ECpi [cytosol]
   Genes: b1900 and b1901 and b4460

44. L-asparagine reversible transport via proton symport (periplasm) (ECASNT2RPP)
   ECasn-L [compartment p] + ECh [compartment p] <=> ECasn-L [cytosol] + ECh [cytosol]
   Genes: b1453

45. Butyrate transport via proton symport, reversible (periplasm) (ECBUTT2RPP)
   ECbut [compartment p] + ECh [compartment p] <=> ECbut [cytosol] + ECh [cytosol]
   Genes: b2223

46. D-carnitine outward transport (H+ antiport) (ECCRNDT2RPP)
   ECcrn-D [compartment p] + ECh [compartment p] <=> ECcrn-D [cytosol] + ECh [cytosol]
   Genes: b4111

47. L-carnitine/D-carnitine antiporter (periplasm) (ECCRNT8PP)
   ECcrn-D [cytosol] + ECcrn [compartment p] => ECcrn [cytosol] + ECcrn-D [compartment p]
   Genes: b0040

48. D-carnitine transport via ABC system (periplasm) (ECCRNDABCPP)
   ECatp [cytosol] + ECcrn-D [compartment p] + ECh2o [cytosol] => ECadp [cytosol] + ECcrn-D [cytosol] + ECh [cytosol] + ECpi [cytosol]
   Genes: b2677 and b2678 and b2679

49. L-carnitine outward transport (H+ antiport) (ECCRNT2RPP)
   ECcrn [compartment p] + ECh [compartment p] <=> ECcrn [cytosol] + ECh [cytosol]
   Genes: b4111

50. cronobetaine outward transport (H+ antiport) (ECCTBTT2RPP)
   ECctbt [compartment p] + ECh [compartment p] <=> ECctbt [cytosol] + ECh [cytosol]
   Genes: b4111

51. cytidine transport in via proton symport, reversible (periplasm) (ECCYTDT2RPP)
   ECcytd [compartment p] + ECh [compartment p] <=> ECcytd [cytosol] + ECh [cytosol]
   Genes: b2406

52. 2-dehydro-3-deoxy-D-gluconate transport via proton symport, reversible (periplasm) (ECDDGLCNT2RPP)
   EC2ddglcn [compartment p] + ECh [compartment p] <=> EC2ddglcn [cytosol] + ECh [cytosol]
   Genes: b3909

53. D-lactate transport via proton symport (periplasm) (ECD_LACT2PP)
   ECh [compartment p] + EClac-D [compartment p] <=> ECh [cytosol] + EClac-D [cytosol]
   Genes: (b3603) or (b2975)

54. ethanol reversible transport via proton symport (periplasm) (ECETOHT2RPP)
   ECetoh [compartment p] + ECh [compartment p] <=> ECetoh [cytosol] + ECh [cytosol]
   Genes: NONE

55. D-fructuronate transport via proton symport, reversible (periplasm) (ECFRUURT2RPP)
   ECfruur [compartment p] + ECh [compartment p] <=> ECfruur [cytosol] + ECh [cytosol]
   Genes: b4321

56. L-fucose transport via proton symport (periplasm) (ECFUCTPP)
   ECfuc-L [compartment p] + ECh [compartment p] <=> ECfuc-L [cytosol] + ECh [cytosol]
   Genes: b2801

57. D-galactarte transport via proton symport, reversible (periplasm) (ECGALCTT2RPP)
   ECgalct-D [compartment p] + ECh [compartment p] <=> ECgalct-D [cytosol] + ECh [cytosol]
   Genes: (b2789) or (b3127)

58. D-galacturonate transport via proton symport, reversible (periplasm) (ECGALURT2RPP)
   ECgalur [compartment p] + ECh [compartment p] <=> ECgalur [cytosol] + ECh [cytosol]
   Genes: b3093

59. D-gluconate transport via proton symport, reversible (periplasm) (ECGLCNT2RPP)
   ECglcn [compartment p] + ECh [compartment p] <=> ECglcn [cytosol] + ECh [cytosol]
   Genes: (b3415) or (b4265) or (b4321) or (b4476)

60. D-glucarate transport via proton symport, reversible (periplasm) (ECGLCRT2RPP)
   ECglcr [compartment p] + ECh [compartment p] <=> ECglcr [cytosol] + ECh [cytosol]
   Genes: (b3127) or (b2789)

61. D-glucuronate transport via proton symport, reversible (periplasm) (ECGLCURT2RPP)
   ECglcur [compartment p] + ECh [compartment p] <=> ECglcur [cytosol] + ECh [cytosol]
   Genes: (b3909) or (b3093)

62. L-glutamate transport via proton symport, reversible (periplasm) (ECGLUT2RPP)
   ECglu-L [compartment p] + ECh [compartment p] <=> ECglu-L [cytosol] + ECh [cytosol]
   Genes: b4077

63. 4-aminobutyrate/glutamate antiport (periplasm) (ECGLUABUTT7PP)
   EC4abut [cytosol] + ECglu-L [compartment p] <=> EC4abut [compartment p] + ECglu-L [cytosol]
   Genes: b1492

64. 4-aminobutyrate transport in via proton symport (periplasm) (ECABUTT2PP)
   EC4abut [compartment p] + ECh [compartment p] => EC4abut [cytosol] + ECh [cytosol]
   Genes: b2663

65. D-glycerate transport via proton symport, reversible (periplasm) (ECGLYCAT2RPP)
   ECglyc-R [compartment p] + ECh [compartment p] <=> ECglyc-R [cytosol] + ECh [cytosol]
   Genes: (b3127) or (b2789)

66. glycolate transport via proton symport, reversible (periplasm) (ECGLYCLTT2RPP)
   ECglyclt [compartment p] + ECh [compartment p] <=> ECglyclt [cytosol] + ECh [cytosol]
   Genes: (b3603) or (b2975)

67. 3-hydroxycinnamic acid transport via proton symport, reversible (periplasm) (ECHCINNMT2RPP)
   EC3hcinnm [compartment p] + ECh [compartment p] <=> EC3hcinnm [cytosol] + ECh [cytosol]
   Genes: b0353

68. hexanoate transport via proton symport, reversible (periplasm) (ECHEXT2RPP)
   ECh [compartment p] + EChxa [compartment p] <=> ECh [cytosol] + EChxa [cytosol]
   Genes: b2223

69. L-histidine reversible transport via proton symport (periplasm) (ECHIST2RPP)
   ECh [compartment p] + EChis-L [compartment p] <=> ECh [cytosol] + EChis-L [cytosol]
   Genes: b0112

70. 3-(3-hydroxyphenyl)propionate transport via proton symport, reversible (periplasm) (ECHPPPNT2RPP)
   EC3hpppn [compartment p] + ECh [compartment p] <=> EC3hpppn [cytosol] + ECh [cytosol]
   Genes: b0353

71. L-idonate transport via proton symport, reversible (periplasm) (ECIDONT2RPP)
   ECh [compartment p] + ECidon-L [compartment p] <=> ECh [cytosol] + ECidon-L [cytosol]
   Genes: b4265

72. L-isoleucine reversible transport via proton symport (periplasm) (ECILET2RPP)
   ECh [compartment p] + ECile-L [compartment p] <=> ECh [cytosol] + ECile-L [cytosol]
   Genes: b0401

73. Indole transport via proton symport, irreversible (periplasm) (ECINDOLET2PP)
   ECh [cytosol] + ECindole [cytosol] => ECh [compartment p] + ECindole [compartment p]
   Genes: b3265 and b3266

74. 2,3-diaminopropionate transport in via proton symport (EC23DAPPAT2PP)
   EC23dappa [compartment p] + ECh [compartment p] => EC23dappa [cytosol] + ECh [cytosol]
   Genes: NONE

75. Indole transport via proton symport, reversible (periplasm) (ECINDOLET2RPP)
   ECh [compartment p] + ECindole [compartment p] <=> ECh [cytosol] + ECindole [cytosol]
   Genes: b3161

76. inosine transport in via proton symport, reversible (periplasm) (ECINST2RPP)
   ECh [compartment p] + ECins [compartment p] <=> ECh [cytosol] + ECins [cytosol]
   Genes: b2406

77. Lactose transport via proton symport (periplasm) (ECLCTSTPP)
   ECh [compartment p] + EClcts [compartment p] <=> ECh [cytosol] + EClcts [cytosol]
   Genes: b0343

78. L-leucine reversible transport via proton symport (periplasm) (ECLEUT2RPP)
   ECh [compartment p] + ECleu-L [compartment p] <=> ECh [cytosol] + ECleu-L [cytosol]
   Genes: b0401

79. L-lactate reversible transport via proton symport (periplasm) (ECL_LACT2RPP)
   ECh [compartment p] + EClac-L [compartment p] <=> ECh [cytosol] + EClac-L [cytosol]
   Genes: (b3603) or (b2975)

80. phenylacetaldehyde reversible transport via proton symport (periplasm) (ECPACALDT2RPP)
   ECh [compartment p] + ECpacald [compartment p] <=> ECh [cytosol] + ECpacald [cytosol]
   Genes: NONE

81. L-phenylalanine reversible transport via proton symport (periplasm) (ECPHET2RPP)
   ECh [compartment p] + ECphe-L [compartment p] <=> ECh [cytosol] + ECphe-L [cytosol]
   Genes: (b0576) or (b0112)

82. 3-phenylpropionate transport via proton symport, reversible (periplasm) (ECPPPNT2RPP)
   ECh [compartment p] + ECpppn [compartment p] <=> ECh [cytosol] + ECpppn [cytosol]
   Genes: b2536

83. L-proline reversible transport via proton symport (periplasm) (ECPROT2RPP)
   ECh [compartment p] + ECpro-L [compartment p] <=> ECh [cytosol] + ECpro-L [cytosol]
   Genes: b4111

84. L-serine reversible transport via proton symport (periplasm) (ECSERT2RPP)
   ECh [compartment p] + ECser-L [compartment p] <=> ECh [cytosol] + ECser-L [cytosol]
   Genes: (b2796) or (b3116)

85. thymidine transport in via proton symport, reversible (periplasm) (ECTHMDT2RPP)
   ECh [compartment p] + ECthymd [compartment p] <=> ECh [cytosol] + ECthymd [cytosol]
   Genes: b2406

86. L-threonine reversible transport via proton symport (periplasm) (ECTHRT2RPP)
   ECh [compartment p] + ECthr-L [compartment p] <=> ECh [cytosol] + ECthr-L [cytosol]
   Genes: b3116

87. L-tryptophan reversible transport via proton symport (periplasm) (ECTRPT2RPP)
   ECh [compartment p] + ECtrp-L [compartment p] <=> ECh [cytosol] + ECtrp-L [cytosol]
   Genes: (b0112) or (b3161) or (b3709)

88. L-tyrosine reversible transport via proton symport (periplasm) (ECTYRT2RPP)
   ECh [compartment p] + ECtyr-L [compartment p] <=> ECh [cytosol] + ECtyr-L [cytosol]
   Genes: (b1907) or (b0112) or (b0576)

89. uracil transport in via proton symport, reversible (periplasm) (ECURAT2RPP)
   ECh [compartment p] + ECura [compartment p] <=> ECh [cytosol] + ECura [cytosol]
   Genes: b1006

90. uridine transport in via proton symport, reversible (periplasm) (ECURIT2RPP)
   ECh [compartment p] + ECuri [compartment p] <=> ECh [cytosol] + ECuri [cytosol]
   Genes: b2406

91. L-valine reversible transport via proton symport (periplasm) (ECVALT2RPP)
   ECh [compartment p] + ECval-L [compartment p] <=> ECh [cytosol] + ECval-L [cytosol]
   Genes: b0401

92. Xanthosine transport via proton symport (periplasm) (ECXTSNT2RPP)
   ECh [compartment p] + ECxtsn [compartment p] <=> ECh [cytosol] + ECxtsn [cytosol]
   Genes: b2406

93. L-threonine efflux transport via proton antiport (periplasm) (ECTHRT2PP)
   ECh [compartment p] + ECthr-L [cytosol] => ECh [cytosol] + ECthr-L [compartment p]
   Genes: (b0813) or (b3823)

94. L-threonine transport via ABC system (periplasm) (ECTHRABCPP)
   ECatp [cytosol] + ECh2o [cytosol] + ECthr-L [compartment p] => ECadp [cytosol] + ECh [cytosol] + ECpi [cytosol] + ECthr-L [cytosol]
   Genes: b3454 and b3455 and b3456 and b3457 and b3460

95. Fructose-6-phosphate transport via phosphate antiport (periplasm) (ECF6PT6_2PP)
   ECf6p [compartment p] + 2 ECpi [cytosol] => ECf6p [cytosol] + 2 ECpi [compartment p]
   Genes: b3666

96. Glucose-6-phosphate transport via phosphate antiport (periplasm) (ECG6PT6_2PP)
   ECg6p [compartment p] + 2 ECpi [cytosol] => ECg6p [cytosol] + 2 ECpi [compartment p]
   Genes: b3666

97. D-Glucosamine 6-phosphate transport via phosphate antiport (periplasm) (ECGAM6PT6_2PP)
   ECgam6p [compartment p] + 2 ECpi [cytosol] => ECgam6p [cytosol] + 2 ECpi [compartment p]
   Genes: b3666

98. Glycerol-3-phosphate : phosphate antiporter (periplasm) (ECGLYC3PT6PP)
   ECglyc3p [compartment p] + ECpi [cytosol] => ECglyc3p [cytosol] + ECpi [compartment p]
   Genes: b2240

99. Mannose-6-phosphate transport via phosphate antiport (periplasm) (ECMAN6PT6_2PP)
   ECman6p [compartment p] + 2 ECpi [cytosol] => ECman6p [cytosol] + 2 ECpi [compartment p]
   Genes: b3666

100. L-threonine  via sodium symport (periplasm) (ECTHRT4PP)
   ECna1 [compartment p] + ECthr-L [compartment p] => ECna1 [cytosol] + ECthr-L [cytosol]
   Genes: b3089

101. Lactose transport via proton aniport (periplasm) (ECLCTST3IPP)
   ECh [compartment p] + EClcts [cytosol] => ECh [cytosol] + EClcts [compartment p]
   Genes: (b2170) or (b0070) or (b1528)

102. N-acetylneuraminate proton symport (periplasm) (ECACNAMT2PP)
   ECacnam [compartment p] + ECh [compartment p] => ECacnam [cytosol] + ECh [cytosol]
   Genes: b3224

103. adenosine transport in via proton symport (periplasm) (ECADNT2PP)
   ECadn [compartment p] + ECh [compartment p] => ECadn [cytosol] + ECh [cytosol]
   Genes: (b2964) or (b2393)

104. L-alanine transport in via proton symport (periplasm) (ECALAT2PP)
   ECala-L [compartment p] + ECh [compartment p] => ECala-L [cytosol] + ECh [cytosol]
   Genes: b4208

105. L-arginine transport out via proton antiport (cytoplasm to periplasm) (ECARGT3PP)
   ECarg-L [cytosol] + ECh [compartment p] => ECarg-L [compartment p] + ECh [cytosol]
   Genes: b2923

106. L-arginine transport via ABC system (periplasm) (ECARGABCPP)
   ECarg-L [compartment p] + ECatp [cytosol] + ECh2o [cytosol] => ECadp [cytosol] + ECarg-L [cytosol] + ECh [cytosol] + ECpi [cytosol]
   Genes: (b2306 and b2307 and b2308 and b2310) or (b0860 and b0861 and b0862 and b0863 and b0864)

107. Arginine/agmatine antiport (periplasm) (ECARGAGMT7PP)
   ECagm [cytosol] + ECarg-L [compartment p] <=> ECagm [compartment p] + ECarg-L [cytosol]
   Genes: b4115

108. arginine/ornithine antiporter (periplasm) (ECARGORNT7PP)
   ECarg-L [compartment p] + ECorn [cytosol] <=> ECarg-L [cytosol] + ECorn [compartment p]
   Genes: b1605

109. ornithine transport via ABC system (periplasm) (ECORNABCPP)
   ECatp [cytosol] + ECh2o [cytosol] + ECorn [compartment p] => ECadp [cytosol] + ECh [cytosol] + ECorn [cytosol] + ECpi [cytosol]
   Genes: b2306 and b2307 and b2308 and b2310

110. putrescine/ornithine antiporter (periplasm) (ECPTRCORNT7PP)
   ECorn [cytosol] + ECptrc [compartment p] <=> ECorn [compartment p] + ECptrc [cytosol]
   Genes: b0692

111. L-aspartate transport in via proton symport (periplasm) (ECASPT2PP)
   ECasp-L [compartment p] + ECh [compartment p] => ECasp-L [cytosol] + ECh [cytosol]
   Genes: b4077

112. Aspartate transport via proton symport (2 H) (periplasm) (ECASPT2_2PP)
   ECasp-L [compartment p] + 2 ECh [compartment p] => ECasp-L [cytosol] + 2 ECh [cytosol]
   Genes: b3528

113. L-asparate transport via proton symport (3 H) (periplasm) (ECASPT2_3PP)
   ECasp-L [compartment p] + 3 ECh [compartment p] => ECasp-L [cytosol] + 3 ECh [cytosol]
   Genes: (b4138) or (b4123)

114. beta-alanine transport in via proton symport (periplasm) (ECBALAT2PP)
   ECala-B [compartment p] + ECh [compartment p] => ECala-B [cytosol] + ECh [cytosol]
   Genes: b4208

115. Lysine/Cadaverine antiporter (periplasm) (ECCADVTPP)
   EC15dap [cytosol] + ECh [compartment p] + EClys-L [compartment p] => EC15dap [compartment p] + ECh [cytosol] + EClys-L [cytosol]
   Genes: b4132

116. L-lysine transport out via proton antiport (cytoplasm to periplasm) (ECLYST3PP)
   ECh [compartment p] + EClys-L [cytosol] => ECh [cytosol] + EClys-L [compartment p]
   Genes: b2923

117. L-lysine transport via ABC system (periplasm) (ECLYSABCPP)
   ECatp [cytosol] + ECh2o [cytosol] + EClys-L [compartment p] => ECadp [cytosol] + ECh [cytosol] + EClys-L [cytosol] + ECpi [cytosol]
   Genes: b2306 and b2307 and b2308 and b2310

118. L-lysine transport in via proton symport (periplasm) (ECLYST2PP)
   ECh [compartment p] + EClys-L [compartment p] => ECh [cytosol] + EClys-L [cytosol]
   Genes: b2156

119. choline transport via proton symport (periplasm) (ECCHLT2PP)
   ECchol [compartment p] + ECh [compartment p] => ECchol [cytosol] + ECh [cytosol]
   Genes: (b0314) or (b1801)

120. cytosine transport in via proton symport (periplasm) (ECCSNT2PP)
   ECcsn [compartment p] + ECh [compartment p] => ECcsn [cytosol] + ECh [cytosol]
   Genes: b0336

121. Cyanate transport via proton symport (periplasm) (ECCYNTT2PP)
   ECcynt [compartment p] + ECh [compartment p] => ECcynt [cytosol] + ECh [cytosol]
   Genes: b0341

122. cytidine transport in via proton symport (periplasm) (ECCYTDT2PP)
   ECcytd [compartment p] + ECh [compartment p] => ECcytd [cytosol] + ECh [cytosol]
   Genes: (b2393) or (b2964)

123. deoxyadenosine transport in via proton symport (periplasm) (ECDADNT2PP)
   ECdad-2 [compartment p] + ECh [compartment p] => ECdad-2 [cytosol] + ECh [cytosol]
   Genes: (b2393) or (b2964)

124. D-alanine transport in via proton symport (periplasm) (ECDALAT2PP)
   ECala-D [compartment p] + ECh [compartment p] => ECala-D [cytosol] + ECh [cytosol]
   Genes: b4208

125. deoxycytidine transport in via proton symport (periplasm) (ECDCYTT2PP)
   ECdcyt [compartment p] + ECh [compartment p] => ECdcyt [cytosol] + ECh [cytosol]
   Genes: (b2393) or (b2964)

126. deoxyguanosine transport in via proton symport (periplasm) (ECDGSNT2PP)
   ECdgsn [compartment p] + ECh [compartment p] => ECdgsn [cytosol] + ECh [cytosol]
   Genes: b2964

127. deoxyinosine transport in via proton symport (periplasm) (ECDINST2PP)
   ECdin [compartment p] + ECh [compartment p] => ECdin [cytosol] + ECh [cytosol]
   Genes: b2964

128. D-serine transport in via proton symport (periplasm) (ECDSERT2PP)
   ECh [compartment p] + ECser-D [compartment p] => ECh [cytosol] + ECser-D [cytosol]
   Genes: b4208

129. deoxyuridine transport in via proton symport (periplasm) (ECDURIT2PP)
   ECduri [compartment p] + ECh [compartment p] => ECduri [cytosol] + ECh [cytosol]
   Genes: (b2393) or (b2964)

130. ethanolamine transport in via proton symport (ECETHAT2PP)
   ECetha [compartment p] + ECh [compartment p] => ECetha [cytosol] + ECh [cytosol]
   Genes: NONE

131. enterochelin transport (secretion) (ECFEENTERTPP)
   ECenter [cytosol] + ECh [compartment p] => ECenter [compartment p] + ECh [cytosol]
   Genes: b0591

132. formate transport via proton symport (uptake only, periplasm) (ECFORT2PP)
   ECfor [compartment p] + ECh [compartment p] => ECformate [cytosol] + ECh [cytosol]
   Genes: (b0904) or (b2492)

133. formate transport via diffusion (cytoplasm to periplasm) (ECFORTPPI)
   ECformate [cytosol] => ECfor [compartment p]
   Genes: (b0904) or (b2492)

134. Fructoselysine transport via proton symport (periplasm) (ECFRULYST2PP)
   ECfrulys [compartment p] + ECh [compartment p] => ECfrulys [cytosol] + ECh [cytosol]
   Genes: b3370

135. Fumarate transport via proton symport (2 H) (periplasm) (ECFUMT2_2PP)
   ECfum [compartment p] + 2 ECh [compartment p] => ECfum [cytosol] + 2 ECh [cytosol]
   Genes: b3528

136. succinate:fumarate antiporter (periplasm) (ECSUCFUMTPP)
   ECfum [compartment p] + ECsucc [cytosol] <=> ECfum [cytosol] + ECsucc [compartment p]
   Genes: (b4138) or (b4123) or (b0621)

137. succinate transport via proton symport (2 H) (periplasm) (ECSUCCT2_2PP)
   2 ECh [compartment p] + ECsucc [compartment p] => 2 ECh [cytosol] + ECsucc [cytosol]
   Genes: b3528

138. Citrate transport via succinate antiport (periplasm) (ECCITT7PP)
   ECcit [compartment p] + ECsucc [cytosol] => ECcit [cytosol] + ECsucc [compartment p]
   Genes: b0612

139. Succintate transport via proton symport (3 H) (periplasm) (ECSUCCT2_3PP)
   3 ECh [compartment p] + ECsucc [compartment p] => 3 ECh [cytosol] + ECsucc [cytosol]
   Genes: (b4123) or (b4138)

140. succinate transport out via proton antiport (periplasm) (ECSUCCT3PP)
   ECh [compartment p] + ECsucc [cytosol] => ECh [cytosol] + ECsucc [compartment p]
   Genes: NONE

141. Tartrate/succinate antiporter (periplasm) (ECTARTRT7PP)
   ECsucc [cytosol] + ECtartr-L [compartment p] <=> ECsucc [compartment p] + ECtartr-L [cytosol]
   Genes: b3063

142. Fumarate transport via proton symport (3 H) (periplasm) (ECFUMT2_3PP)
   ECfum [compartment p] + 3 ECh [compartment p] => ECfum [cytosol] + 3 ECh [cytosol]
   Genes: (b4138) or (b4123) or (b0621)

143. L-galactonate transport via proton symport (periplasm) (ECGALCTNLT2PP)
   ECgalctn-L [compartment p] + ECh [compartment p] => ECgalctn-L [cytosol] + ECh [cytosol]
   Genes: b4356

144. D-galactonate transport via proton symport (periplasm) (ECGALCTNT2PP)
   ECgalctn-D [compartment p] + ECh [compartment p] => ECgalctn-D [cytosol] + ECh [cytosol]
   Genes: b3691

145. D-galactose transport in via proton symport (periplasm) (ECGALT2PP)
   ECgal [compartment p] + ECh [compartment p] => ECgal [cytosol] + ECh [cytosol]
   Genes: b2943

146. D-glucose transport in via proton symport (periplasm) (ECGLCT2PP)
   ECglc-D [compartment p] + ECh [compartment p] => ECglc-D [cytosol] + ECh [cytosol]
   Genes: b2943

147. Glycine betaine transport via proton symport (periplasm) (ECGLYBT2PP)
   ECglyb [compartment p] + ECh [compartment p] => ECglyb [cytosol] + ECh [cytosol]
   Genes: b1801

148. glycine transport in via proton symport (periplasm) (ECGLYT2PP)
   ECgly [compartment p] + ECh [compartment p] => ECgly [cytosol] + ECh [cytosol]
   Genes: (b1801) or (b4208)

149. guanosine transport in via proton symport (periplasm) (ECGSNT2PP)
   ECgsn [compartment p] + ECh [compartment p] => ECgsn [cytosol] + ECh [cytosol]
   Genes: b2964

150. guanine transport in via proton symport (periplasm) (ECGUAT2PP)
   ECgua [compartment p] + ECh [compartment p] => ECgua [cytosol] + ECh [cytosol]
   Genes: b3654

151. Guanine transport via diffusion (periplasm) (ECGUATPP)
   ECgua [compartment p] <=> ECgua [cytosol]
   Genes: NONE

152. L-homoserineserine efflux via proton symport (ECHOMT2PP)
   ECh [compartment p] + EChol [cytosol] => ECh [cytosol] + EChol [compartment p]
   Genes: (b0813) or (b3824)

153. inosine transport in via proton symport (periplasm) (ECINST2PP)
   ECh [compartment p] + ECins [compartment p] => ECh [cytosol] + ECins [cytosol]
   Genes: b2964

154. L-Lyxose transport via proton symport (periplasm) (ECLYXT2PP)
   ECh [compartment p] + EClyx-L [compartment p] => ECh [cytosol] + EClyx-L [cytosol]
   Genes: b3907

155. D-Malate transport via proton symport (2 H) (periplasm) (ECMALDT2_2PP)
   2 ECh [compartment p] + ECmal-D [compartment p] => 2 ECh [cytosol] + ECmal-D [cytosol]
   Genes: b3528

156. Malate transport via proton symport (2 H) (periplasm) (ECMALT2_2PP)
   2 ECh [compartment p] + ECmal-L [compartment p] => 2 ECh [cytosol] + ECmal-L [cytosol]
   Genes: b3528

157. Malate transport via proton symport (3 H) (periplasm) (ECMALT2_3PP)
   3 ECh [compartment p] + ECmal-L [compartment p] => 3 ECh [cytosol] + ECmal-L [cytosol]
   Genes: (b4138) or (b4123)

158. melibiose transport in via symport (periplasm) (ECMELIBT2PP)
   ECh [compartment p] + ECmelib [compartment p] => ECh [cytosol] + ECmelib [cytosol]
   Genes: b4120

159. melibiose transport in via antiport (periplasm) (ECMELIBT3IPP)
   ECh [compartment p] + ECmelib [cytosol] => ECh [cytosol] + ECmelib [compartment p]
   Genes: b1528

160. N-acetyl-D-mannosamine transport via PTS  (periplasm) (ECACMANAPTSPP)
   ECacmana [compartment p] + ECpep [cytosol] => ECacmanap [cytosol] + ECpyr [cytosol]
   Genes: b1817 and b1818 and b1819 and b2415 and b2416

161. N-acetylmuramate transport via PEP:Pyr PTS (periplasm) (ECACMUMPTSPP)
   ECacmum [compartment p] + ECpep [cytosol] => ECacmum6p [cytosol] + ECpyr [cytosol]
   Genes: b2415 and b2416 and b2417 and b2429

162. O-Acetyl-L-serine export via facilitated transport (ECACSERTPP)
   ECacser [cytosol] => ECacser [compartment p]
   Genes: (b2578) or (b1533)

163. Na+/Acetate symport (periplasm) (ECACT4PP)
   ECac [compartment p] + ECna1 [compartment p] => ECac [cytosol] + ECna1 [cytosol]
   Genes: b4067

164. L-alanine transport in via sodium symport (periplasm) (ECALAT4PP)
   ECala-L [compartment p] + ECna1 [compartment p] => ECala-L [cytosol] + ECna1 [cytosol]
   Genes: b0007

165. L-ascorbate transport via PEP:Pyr PTS (periplasm) (ECASCBPTSPP)
   ECascb-L [compartment p] + ECpep [cytosol] => ECascb6p [cytosol] + ECpyr [cytosol]
   Genes: b2415 and b2416 and b4193 and b4194 and b4195

166. CO2 transporter via diffusion (periplasm) (ECCO2TPP)
   ECco2 [compartment p] <=> ECco2 [cytosol]
   Genes: none (spontaneous)

167. Carnitine/butyrobetaine antiporter (periplasm) (ECCRNT7PP)
   ECcrn [compartment p] + ECgbbtn [cytosol] => ECcrn [cytosol] + ECgbbtn [compartment p]
   Genes: b0040

168. Dihydroxyacetone transport via facilitated diffusion (periplasm) (ECDHATPP)
   ECdha [compartment p] <=> ECdha [cytosol]
   Genes: NONE

169. formaldehyde transport via diffusion (periplasm) (ECFALDTPP)
   ECfald [compartment p] <=> ECfald [cytosol]
   Genes: none (spontaneous)

170. Fructose transport via PEP:Pyr PTS (f6p generating) (periplasm) (ECFRUPTS2PP)
   ECfru [compartment p] + ECpep [cytosol] => ECf6p [cytosol] + ECpyr [cytosol]
   Genes: b1817 and b1818 and b1819 and b2415 and b2416

171. D-fructose transport via PEP:Pyr PTS (periplasm) (ECFRUPTSPP)
   ECfru [compartment p] + ECpep [cytosol] => ECf1p [cytosol] + ECpyr [cytosol]
   Genes: b2167 and b2169 and b2415 and b2416

172. Galactitol transport via PEP:Pyr PTS (periplasm) (ECGALTPTSPP)
   ECgalt [compartment p] + ECpep [cytosol] => ECgalt1p [cytosol] + ECpyr [cytosol]
   Genes: b2092 and b2093 and b2094 and b2415 and b2416

173. D-glucosamine transport via PEP:Pyr PTS (periplasm) (ECGAMPTSPP)
   ECgam [compartment p] + ECpep [cytosol] => ECgam6p [cytosol] + ECpyr [cytosol]
   Genes: b1817 and b1818 and b1819 and b2415 and b2416

174. D-glucose transport via PEP:Pyr PTS (periplasm) (ECGLCPTSPP)
   ECglc-D [compartment p] + ECpep [cytosol] => ECg6p [cytosol] + ECpyr [cytosol]
   Genes: (b1101 and b2415 and b2416 and b2417) or (b1817 and b1818 and b1819 and b2415 and b2416) or (b1621 and b2415 and b2416 and b2417)

175. Na+/glutamate symport (periplasm) (ECGLUT4PP)
   ECglu-L [compartment p] + ECna1 [compartment p] => ECglu-L [cytosol] + ECna1 [cytosol]
   Genes: b3653

176. Glyceraldehyde facilitated diffusion (periplasm) (ECGLYALDTPP)
   ECglyald [compartment p] <=> ECglyald [cytosol]
   Genes: b3927

177. glycolate transport via sodium symport (periplasm) (ECGLYCLTT4PP)
   ECglyclt [compartment p] + ECna1 [compartment p] => ECglyclt [cytosol] + ECna1 [cytosol]
   Genes: b4067

178. glycerol transport via channel (periplasm) (ECGLYCTPP)
   ECglyc [cytosol] <=> ECglyc [compartment p]
   Genes: (b3927) or (spontaneous)

179. glycine transport in via sodium symport (periplasm) (ECGLYT4PP)
   ECgly [compartment p] + ECna1 [compartment p] => ECgly [cytosol] + ECna1 [cytosol]
   Genes: b0007

180. H2O transport via diffusion (periplasm) (ECH2OTPP)
   ECh2o [compartment p] <=> ECh2o [cytosol]
   Genes: (b0875) or (spontaneous)

181. 1,4-alpha-D-glucan transport via ABC system (periplasm) (EC14GLUCANABCPP)
   EC14glucan [compartment p] + ECatp [cytosol] + ECh2o [cytosol] => EC14glucan [cytosol] + ECadp [cytosol] + ECh [cytosol] + ECpi [cytosol]
   Genes: b4032 and b4033 and b4034 and b4035